Benzoate degradation in Limosilactobacillus reuteri
Subsystem of Lreu_se (Lactobacillus_reuteri_MM41A_GEM), a genome-scale metabolic model of Limosilactobacillus reuteri. It holds 5 reactions and 4 genes.
The model file names no subsystems; reactions are grouped by the subsystem or pathway that their identifiers have in BiGG, VMH, KEGG or MetaCyc, so a group may be only a fragment of its pathway.

1. (S)-3-Hydroxybutanoyl-CoA:NADP+ oxidoreductase (rxn01452_c0), EC 1.1.1.157
   NADP + (S)-3-Hydroxybutyryl-CoA ⇌ NADPH + H+ + Acetoacetyl-CoA  (cytosol_0)
   Genes: MBLCLPDI_00109 or MBLCLPDI_00109

2. rxn11610 (rxn11610_c0), EC 3.7.1.-
   H2O + 4-Carboxy-2-hydroxymuconate semialdehyde ⇌ Formate + H+ + 4-Methylene-2-oxoglutarate  (cytosol_0)
   Genes: MBLCLPDI_01871

3. 4-Carboxymuconolactone carboxy-lyase (rxn02483_c0), EC 4.1.1.44
   H+ + 4-Carboxymuconolactone → CO2 + 3-oxoadipate-enol-lactone  (cytosol_0)
   Genes: MBLCLPDI_02076

4. rxn03873 (rxn03873_c0), EC 3.7.1.-, 3.7.1.21
   2 H2O + 6-Ketoxycyclohex-1-ene-1-carboxyl-CoA ⇌ H+ + 3-Hydroxypimelyl-CoA  (cytosol_0)
   Genes: MBLCLPDI_01871

5. 4-oxalocrotonate tautomerase (rxn02788_c0), EC 5.3.2.-, 5.3.2.6
   2-Hydroxymuconate → 4-Oxalocrotonate  (cytosol_0)
   Genes: MBLCLPDI_01193

Genes: MBLCLPDI_00109, MBLCLPDI_01871, MBLCLPDI_02076, MBLCLPDI_01193